Pathway: 2-Oxocarboxylic acid metabolism - Bacteroides caccae
KEGG pathway bcac01210
Organism: Bacteroides caccae (Prokaryotes > Bacteria > Bacteroidota > Bacteroides)
The steps and any description are KEGG's general ones. This genome's genes are matched to them by orthology.
Class: Pathway map

Valine/isoleucine biosynthesis, pyruvate => valine / 2-oxobutanoate => isoleucine (module M00019, complete in this genome)
1. Pyruvate => (S)-2-Acetolactate. (S)-2-Acetolactate + CO2 <=> 2 Pyruvate (R00226, EC 2.2.1.6). Catalysed by acetolactate synthase I/II/III large subunit: ilvB (CGC64_18250); acetolactate synthase I/III small subunit: ilvN (CGC64_18245).
2. (S)-2-Acetolactate <=> 3-Hydroxy-3-methyl-2-oxobutanoic acid (R05071, EC 1.1.1.86). Catalysed by ketol-acid reductoisomerase: ilvC (CGC64_18235).
3. 3-Hydroxy-3-methyl-2-oxobutanoic acid => (R)-2,3-Dihydroxy-3-methylbutanoate. (R)-2,3-Dihydroxy-3-methylbutanoate + NADP+ <=> 3-Hydroxy-3-methyl-2-oxobutanoic acid + NADPH + H+ (R04440, EC 1.1.1.86). Catalysed by ketol-acid reductoisomerase: ilvC.
  Alternative to steps 2-3: (S)-2-Acetolactate => (R)-2,3-Dihydroxy-3-methylbutanoate. (R)-2,3-Dihydroxy-3-methylbutanoate + NADP+ <=> (S)-2-Acetolactate + NADPH + H+ (R04439, EC 1.1.1.86). Catalysed by ketol-acid reductoisomerase: ilvC.
4. (R)-2,3-Dihydroxy-3-methylbutanoate => 3-Methyl-2-oxobutanoic acid. (R)-2,3-Dihydroxy-3-methylbutanoate <=> 3-Methyl-2-oxobutanoic acid + H2O (R04441, EC 4.2.1.9). Catalysed by dihydroxy-acid dehydratase: CGC64_18255.
5. 3-Methyl-2-oxobutanoic acid <=> L-Valine. L-Valine + 2-Oxoglutarate <=> 3-Methyl-2-oxobutanoic acid + L-Glutamate (R01214, EC 2.6.1.42). Catalysed by branched-chain amino acid aminotransferase: CGC64_06200.
6. New starting compound: 2-Oxobutanoate => (S)-2-Aceto-2-hydroxybutanoate. Pyruvate + 2-Oxobutanoate <=> (S)-2-Aceto-2-hydroxybutanoate + CO2 (R08648, EC 2.2.1.6). Catalysed by acetolactate synthase I/II/III large subunit: ilvB; acetolactate synthase I/III small subunit: ilvN.
7. (S)-2-Aceto-2-hydroxybutanoate <=> (R)-3-Hydroxy-3-methyl-2-oxopentanoate (R05069, EC 1.1.1.86). Catalysed by ketol-acid reductoisomerase: ilvC.
8. (R)-3-Hydroxy-3-methyl-2-oxopentanoate => (R)-2,3-Dihydroxy-3-methylpentanoate. (R)-2,3-Dihydroxy-3-methylpentanoate + NADP+ <=> (R)-3-Hydroxy-3-methyl-2-oxopentanoate + NADPH + H+ (R05068, EC 1.1.1.86). Catalysed by ketol-acid reductoisomerase: ilvC.
9. (R)-2,3-Dihydroxy-3-methylpentanoate => (S)-3-Methyl-2-oxopentanoic acid. (R)-2,3-Dihydroxy-3-methylpentanoate <=> (S)-3-Methyl-2-oxopentanoic acid + H2O (R05070, EC 4.2.1.9). Catalysed by dihydroxy-acid dehydratase: CGC64_18255.
10. (S)-3-Methyl-2-oxopentanoic acid <=> L-Isoleucine. L-Isoleucine + 2-Oxoglutarate <=> (S)-3-Methyl-2-oxopentanoic acid + L-Glutamate (R02199, EC 2.6.1.42). Catalysed by branched-chain amino acid aminotransferase: CGC64_06200.

Citrate cycle, first carbon oxidation, oxaloacetate => 2-oxoglutarate (module M00010, complete in this genome)
1. Oxaloacetate + Acetyl-CoA => Citrate. Citrate + CoA <=> Acetyl-CoA + H2O + Oxaloacetate (R00351, EC 2.3.3.1). Catalysed by citrate synthase: CGC64_18215.
2. Citrate => Isocitrate. Citrate <=> cis-Aconitate + H2O (R01325, EC 4.2.1.3). Catalysed by aconitate hydratase: CGC64_18225. Then: Isocitrate <=> cis-Aconitate + H2O (R01900, EC 4.2.1.3). Catalysed by aconitate hydratase: CGC64_18225. Alternatively: Citrate <=> Isocitrate (R01324, EC 4.2.1.3). Catalysed by aconitate hydratase: CGC64_18225.
3. Isocitrate => 2-Oxoglutarate. Isocitrate + NADP+ <=> Oxalosuccinate + NADPH + H+ (R01899, EC 1.1.1.42). Catalysed by isocitrate dehydrogenase: CGC64_18220. Then: Oxalosuccinate <=> 2-Oxoglutarate + CO2 (R00268, EC 1.1.1.42). Catalysed by isocitrate dehydrogenase: CGC64_18220. Alternatively: Isocitrate + NADP+ <=> 2-Oxoglutarate + CO2 + NADPH + H+ (R00267, EC 1.1.1.42). Catalysed by isocitrate dehydrogenase: CGC64_18220.

Isoleucine biosynthesis, pyruvate => 2-oxobutanoate (module M00535, complete in this genome)
1. Pyruvate => (R)-2-Methylmalate. Acetyl-CoA + Pyruvate + H2O <=> (R)-2-Methylmalate + CoA (R07399, EC 2.3.3.21). Catalysed by (R)-citramalate synthase: CGC64_17200.
2. (R)-2-Methylmalate => 2-Methylmaleate. (R)-2-Methylmalate <=> 2-Methylmaleate + H2O (R03896, EC 4.2.1.35). Catalysed by 3-isopropylmalate/(R)-2-methylmalate dehydratase large subunit: leuC (CGC64_17210); 3-isopropylmalate/(R)-2-methylmalate dehydratase small subunit: leuD (CGC64_17205).
3. 2-Methylmaleate => D-erythro-3-Methylmalate. 2-Methylmaleate + H2O <=> D-erythro-3-Methylmalate (R03898, EC 4.2.1.35). Catalysed by 3-isopropylmalate/(R)-2-methylmalate dehydratase large subunit: leuC; 3-isopropylmalate/(R)-2-methylmalate dehydratase small subunit: leuD.
4. D-erythro-3-Methylmalate => 2-Oxobutanoate. 2-Oxobutanoate + CO2 + NADH + H+ <=> D-erythro-3-Methylmalate + NAD+ (R00994, EC 1.1.1.85). Catalysed by 3-isopropylmalate dehydrogenase: leuB (CGC64_18740).

Leucine biosynthesis, 2-oxoisovalerate => 2-oxoisocaproate (module M00432, complete in this genome)
1. 3-Methyl-2-oxobutanoic acid + Acetyl-CoA => alpha-Isopropylmalate. alpha-Isopropylmalate + CoA <=> Acetyl-CoA + 3-Methyl-2-oxobutanoic acid + H2O (R01213, EC 2.3.3.13). Catalysed by 2-isopropylmalate synthase: CGC64_17215.
2. alpha-Isopropylmalate => (2R,3S)-3-Isopropylmalate. alpha-Isopropylmalate <=> 2-Isopropylmaleate + H2O (R03968, EC 4.2.1.33). Catalysed by 3-isopropylmalate/(R)-2-methylmalate dehydratase large subunit: leuC; 3-isopropylmalate/(R)-2-methylmalate dehydratase small subunit: leuD. Then: (2R,3S)-3-Isopropylmalate <=> 2-Isopropylmaleate + H2O (R04001, EC 4.2.1.33). Catalysed by 3-isopropylmalate/(R)-2-methylmalate dehydratase large subunit: leuC; 3-isopropylmalate/(R)-2-methylmalate dehydratase small subunit: leuD.
3. (2R,3S)-3-Isopropylmalate => 4-Methyl-2-oxopentanoate. (2R,3S)-3-Isopropylmalate + NAD+ <=> (2S)-2-Isopropyl-3-oxosuccinate + NADH + H+ (R04426, EC 1.1.1.85). Catalysed by 3-isopropylmalate dehydrogenase: leuB. Then: 4-Methyl-2-oxopentanoate + CO2 <=> (2S)-2-Isopropyl-3-oxosuccinate (R01652). Non-enzymatic.

Pyruvate oxidation, pyruvate => acetyl-CoA (module M00307, complete in this genome)
1. Pyruvate + Thiamin diphosphate => 2-(alpha-Hydroxyethyl)thiamine diphosphate. Pyruvate + Thiamin diphosphate <=> 2-(alpha-Hydroxyethyl)thiamine diphosphate + CO2 (R00014, EC 2.2.1.6). Catalysed by acetolactate synthase I/II/III large subunit: ilvB; acetolactate synthase I/III small subunit: ilvN.
2. 2-(alpha-Hydroxyethyl)thiamine diphosphate + Enzyme N6-(lipoyl)lysine => [Dihydrolipoyllysine-residue acetyltransferase] S-acetyldihydrolipoyllysine + Thiamin diphosphate. Reaction R03270. No gene is listed for this step.
3. [Dihydrolipoyllysine-residue acetyltransferase] S-acetyldihydrolipoyllysine => Acetyl-CoA + Enzyme N6-(dihydrolipoyl)lysine. Reaction R02569. No gene is listed for this step.
  Alternative to steps 1-3: Pyruvate => Acetyl-CoA. Pyruvate + CoA + NAD+ <=> Acetyl-CoA + CO2 + NADH + H+ (R00209, EC 1.2.1.104). Catalysed by dihydrolipoyl dehydrogenase: lpdA (CGC64_03615), lpdA (CGC64_10205). Alternatively: 2 Reduced ferredoxin + Acetyl-CoA + CO2 + 2 H+ <=> 2 Oxidized ferredoxin + Pyruvate + CoA (R01196, EC 1.2.7.1, 1.2.7.11). Catalysed by 2-oxoglutarate/2-oxoacid ferredoxin oxidoreductase subunit alpha: CGC64_02605, CGC64_10290; 2-oxoglutarate/2-oxoacid ferredoxin oxidoreductase subunit beta: CGC64_02610, CGC64_10280; pyruvate-ferredoxin/flavodoxin oxidoreductase: nifJ (CGC64_16830). Alternatively: Pyruvate + CoA + Oxidized flavodoxin <=> Acetyl-CoA + CO2 + Reduced flavodoxin (R10866, EC 1.2.8.1). Catalysed by pyruvate-ferredoxin/flavodoxin oxidoreductase: nifJ.
4. Enzyme N6-(dihydrolipoyl)lysine => Enzyme N6-(lipoyl)lysine. Enzyme N6-(dihydrolipoyl)lysine + NAD+ <=> Enzyme N6-(lipoyl)lysine + NADH + H+ (R07618, EC 1.8.1.4). Catalysed by dihydrolipoyl dehydrogenase: lpdA.

Ornithine biosynthesis, glutamate => ornithine (module M00028, partly present)
1. L-Glutamate => N-Acetyl-L-glutamate. Reaction R00259. No gene is listed for this step.
2. N-Acetyl-L-glutamate => N-Acetyl-L-glutamate 5-phosphate. ATP + N-Acetyl-L-glutamate <=> ADP + N-Acetyl-L-glutamate 5-phosphate (R02649, EC 2.7.2.8). Catalysed by acetylglutamate kinase: argB (CGC64_04585).
3. N-Acetyl-L-glutamate 5-phosphate => N-Acetyl-L-glutamate 5-semialdehyde. N-Acetyl-L-glutamate 5-semialdehyde + Orthophosphate + NADP+ <=> N-Acetyl-L-glutamate 5-phosphate + NADPH + H+ (R03443, EC 1.2.1.38). Catalysed by N-acetyl-gamma-glutamyl-phosphate reductase: CGC64_05695.
4. N-Acetyl-L-glutamate 5-semialdehyde => N-Acetylornithine. N-Acetylornithine + 2-Oxoglutarate <=> N-Acetyl-L-glutamate 5-semialdehyde + L-Glutamate (R02283, EC 2.6.1.11). Catalysed by acetylornithine/N-succinyldiaminopimelate aminotransferase: CGC64_05690.
5. N-Acetylornithine => L-Ornithine. N-Acetylornithine + H2O <=> Acetate + L-Ornithine (R00669, EC 3.5.1.16). Catalysed by acetylornithine deacetylase: CGC64_05005.

Further reactions
  L-Aspartate => 4-Phospho-L-aspartate. ATP + L-Aspartate <=> ADP + 4-Phospho-L-aspartate (R00480, EC 2.7.2.4). Catalysed by aspartate kinase: CGC64_15120, CGC64_17580.
  4-Phospho-L-aspartate => L-Aspartate 4-semialdehyde. L-Aspartate 4-semialdehyde + Orthophosphate + NADP+ <=> 4-Phospho-L-aspartate + NADPH + H+ (R02291, EC 1.2.1.11). Catalysed by aspartate-semialdehyde dehydrogenase: CGC64_05210.
  Links 2-Oxoglutarate + L-Phenylalanine and L-Glutamate + Phenylpyruvate. L-Phenylalanine + 2-Oxoglutarate <=> Phenylpyruvate + L-Glutamate (R00694, EC 2.6.1.1). Catalysed by aspartate aminotransferase: CGC64_00870, CGC64_15705.
  Links 2-Oxoglutarate + L-Tyrosine and L-Glutamate + 3-(4-Hydroxyphenyl)pyruvate. L-Tyrosine + 2-Oxoglutarate <=> 3-(4-Hydroxyphenyl)pyruvate + L-Glutamate (R00734, EC 2.6.1.1). Catalysed by aspartate aminotransferase: CGC64_00870, CGC64_15705.
  2-Oxoglutarate => Succinyl-CoA. 2 Reduced ferredoxin + Succinyl-CoA + CO2 + 2 H+ <=> 2 Oxidized ferredoxin + 2-Oxoglutarate + CoA (R01197, EC 1.2.7.11, 1.2.7.3). Catalysed by 2-oxoglutarate/2-oxoacid ferredoxin oxidoreductase subunit alpha: CGC64_02605, CGC64_10290; 2-oxoglutarate/2-oxoacid ferredoxin oxidoreductase subunit beta: CGC64_02610, CGC64_10280; 2-oxoglutarate ferredoxin oxidoreductase subunit delta: CGC64_10295; 2-oxoglutarate ferredoxin oxidoreductase subunit gamma: CGC64_10275.
  2-Oxoglutarate => Succinyl-CoA. 2-Oxoglutarate + CoA + NAD+ <=> Succinyl-CoA + CO2 + NADH + H+ (R08549, EC 1.2.1.105). Catalysed by dihydrolipoyl dehydrogenase: lpdA; 2-oxoglutarate dehydrogenase E2 component (dihydrolipoamide succinyltransferase): CGC64_10215.
  2-Oxoadipate => Glutaryl-CoA. 2-Oxoadipate + CoA + NAD+ <=> Glutaryl-CoA + CO2 + NADH + H+ (R01933, EC 1.2.1.-). Catalysed by dihydrolipoyl dehydrogenase: lpdA; 2-oxoglutarate dehydrogenase E2 component (dihydrolipoamide succinyltransferase): CGC64_10215.
  3-Methyl-2-oxobutanoic acid => 2-Methylpropanoyl-CoA. 3-Methyl-2-oxobutanoic acid + CoA + NAD+ <=> 2-Methylpropanoyl-CoA + CO2 + NADH + H+ (R01210, EC 1.2.1.25). Catalysed by dihydrolipoyl dehydrogenase: lpdA; 2-oxoisovalerate dehydrogenase E1 component: CGC64_10220.
  2-Oxobutanoate <=> (S)-2-Aminobutanoate. (S)-2-Aminobutanoate + 2-Oxoglutarate <=> 2-Oxobutanoate + L-Glutamate (R10991, EC 2.6.1.42). Catalysed by branched-chain amino acid aminotransferase: CGC64_06200.
  (S)-3-Methyl-2-oxopentanoic acid => (S)-2-Methylbutanoyl-CoA. (S)-3-Methyl-2-oxopentanoic acid + CoA + NAD+ <=> (S)-2-Methylbutanoyl-CoA + CO2 + NADH + H+ (R03171, EC 1.2.1.25). Catalysed by dihydrolipoyl dehydrogenase: lpdA; 2-oxoisovalerate dehydrogenase E1 component: CGC64_10220.
  Oxaloacetate <=> L-Aspartate. L-Aspartate + 2-Oxoglutarate <=> Oxaloacetate + L-Glutamate (R00355, EC 2.6.1.1). Catalysed by aspartate aminotransferase: CGC64_00870, CGC64_15705.
  alpha-Isopropylmalate => (2R,3S)-3-Isopropylmalate. (2R,3S)-3-Isopropylmalate <=> alpha-Isopropylmalate (R10170, EC 4.2.1.33). Catalysed by 3-isopropylmalate/(R)-2-methylmalate dehydratase large subunit: leuC; 3-isopropylmalate/(R)-2-methylmalate dehydratase small subunit: leuD.
  (2R,3S)-3-Isopropylmalate => 4-Methyl-2-oxopentanoate. (2R,3S)-3-Isopropylmalate + NAD+ <=> 4-Methyl-2-oxopentanoate + CO2 + NADH + H+ (R10052, EC 1.1.1.85). Catalysed by 3-isopropylmalate dehydrogenase: leuB.
  4-Methyl-2-oxopentanoate <=> L-Leucine. L-Leucine + 2-Oxoglutarate <=> 4-Methyl-2-oxopentanoate + L-Glutamate (R01090, EC 2.6.1.42). Catalysed by branched-chain amino acid aminotransferase: CGC64_06200.
  4-Methyl-2-oxopentanoate => 3-Methylbutanoyl-CoA. 4-Methyl-2-oxopentanoate + CoA + NAD+ <=> 3-Methylbutanoyl-CoA + CO2 + NADH + H+ (R01651, EC 1.2.1.25). Catalysed by dihydrolipoyl dehydrogenase: lpdA; 2-oxoisovalerate dehydrogenase E1 component: CGC64_10220.
  2-(2'-Methylthio)ethylmalic acid <=> 3-(2'-Methylthio)ethylmalic acid (R08620, EC 4.2.1.170). Catalysed by 3-isopropylmalate/(R)-2-methylmalate dehydratase large subunit: leuC.
  Links 2-Oxo-5-methylthiopentanoic acid and Homomethionine. 2-Oxo-5-methylthiopentanoic acid + L-Amino acid <=> Homomethionine + 2-Oxo acid (R08622, EC 2.6.1.-). Catalysed by branched-chain amino acid aminotransferase: CGC64_06200.
  2-(3'-Methylthio)propylmalic acid <=> 3-(3'-Methylthio)propylmalic acid (R08624, EC 4.2.1.170). Catalysed by 3-isopropylmalate/(R)-2-methylmalate dehydratase large subunit: leuC.
  Links 2-Oxo-6-methylthiohexanoic acid and Dihomomethionine. 2-Oxo-6-methylthiohexanoic acid + L-Amino acid <=> Dihomomethionine + 2-Oxo acid (R08626, EC 2.6.1.-). Catalysed by branched-chain amino acid aminotransferase: CGC64_06200.
  2-(4'-Methylthio)butylmalic acid <=> 3-(4'-Methylthio)butylmalic acid (R08628, EC 4.2.1.170). Catalysed by 3-isopropylmalate/(R)-2-methylmalate dehydratase large subunit: leuC.
  2-(5'-Methylthio)pentylmalic acid <=> 3-(5'-Methylthio)pentylmalic acid (R08634, EC 4.2.1.170). Catalysed by 3-isopropylmalate/(R)-2-methylmalate dehydratase large subunit: leuC.
  2-(6'-Methylthio)hexylmalic acid <=> 3-(6'-Methylthio)hexylmalic acid (R08641, EC 4.2.1.170). Catalysed by 3-isopropylmalate/(R)-2-methylmalate dehydratase large subunit: leuC.
  2-(7'-Methylthio)heptylmalic acid <=> 3-(7'-Methylthio)heptylmalic acid (R08645, EC 4.2.1.170). Catalysed by 3-isopropylmalate/(R)-2-methylmalate dehydratase large subunit: leuC.

Modules complete in this genome
  Valine/isoleucine biosynthesis, pyruvate => valine / 2-oxobutanoate => isoleucine (M00019)
  Citrate cycle, first carbon oxidation, oxaloacetate => 2-oxoglutarate (M00010)
  Citrate cycle, second carbon oxidation, 2-oxoglutarate => oxaloacetate (M00011)
  Isoleucine biosynthesis, pyruvate => 2-oxobutanoate (M00535)
  Leucine biosynthesis, 2-oxoisovalerate => 2-oxoisocaproate (M00432)
  Pyruvate oxidation, pyruvate => acetyl-CoA (M00307)
